Lysine biosynthesis - Acetobacter pasteurianus IFO 3283-01-42C
KEGG pathway apw00300
Organism: Acetobacter pasteurianus IFO 3283-01-42C (Prokaryotes > Bacteria > Alphaproteobacteria > Acetobacter)
Projected from a reference pathway through KEGG orthologs, so not all of it need apply to this organism.
Class: Metabolism > Amino acid metabolism

## Lysine biosynthesis, succinyl-DAP pathway, aspartate => lysine (module M00016, complete in this genome)
(1) L-Aspartate => 4-Phospho-L-aspartate. ATP + L-Aspartate <=> ADP + 4-Phospho-L-aspartate (R00480, EC 2.7.2.4). Catalysed by aspartate kinase: APA42C_11270.
(2) 4-Phospho-L-aspartate => L-Aspartate 4-semialdehyde. L-Aspartate 4-semialdehyde + Orthophosphate + NADP+ <=> 4-Phospho-L-aspartate + NADPH + H+ (R02291, EC 1.2.1.11). Catalysed by aspartate-semialdehyde dehydrogenase: APA42C_00300.
(3) L-Aspartate 4-semialdehyde => (2S,4S)-4-Hydroxy-2,3,4,5-tetrahydrodipicolinate. L-Aspartate 4-semialdehyde + Pyruvate <=> (2S,4S)-4-Hydroxy-2,3,4,5-tetrahydrodipicolinate + H2O (R10147, EC 4.3.3.7). Catalysed by 4-hydroxy-tetrahydrodipicolinate synthase: APA42C_11860.
(4) (2S,4S)-4-Hydroxy-2,3,4,5-tetrahydrodipicolinate => 2,3,4,5-Tetrahydrodipicolinate. 2,3,4,5-Tetrahydrodipicolinate + NAD+ + H2O <=> (2S,4S)-4-Hydroxy-2,3,4,5-tetrahydrodipicolinate + NADH + H+ (R04198, EC 1.17.1.8). Catalysed by 4-hydroxy-tetrahydrodipicolinate reductase: APA42C_02920. Alternatively: 2,3,4,5-Tetrahydrodipicolinate + NADP+ + H2O <=> (2S,4S)-4-Hydroxy-2,3,4,5-tetrahydrodipicolinate + NADPH + H+ (R04199, EC 1.17.1.8). Catalysed by 4-hydroxy-tetrahydrodipicolinate reductase: APA42C_02920.
(5) 2,3,4,5-Tetrahydrodipicolinate => N-Succinyl-2-L-amino-6-oxoheptanedioate. Succinyl-CoA + 2,3,4,5-Tetrahydrodipicolinate + H2O <=> CoA + N-Succinyl-2-L-amino-6-oxoheptanedioate (R04365, EC 2.3.1.117). Catalysed by 2,3,4,5-tetrahydropyridine-2,6-dicarboxylate N-succinyltransferase: APA42C_06690.
(6) N-Succinyl-2-L-amino-6-oxoheptanedioate <=> N-Succinyl-LL-2,6-diaminoheptanedioate. N-Succinyl-LL-2,6-diaminoheptanedioate + 2-Oxoglutarate <=> N-Succinyl-2-L-amino-6-oxoheptanedioate + L-Glutamate (R04475, EC 2.6.1.17). Catalysed by acetylornithine/N-succinyldiaminopimelate aminotransferase: APA42C_07300; N-succinyldiaminopimelate aminotransferase: APA42C_06290.
(7) N-Succinyl-LL-2,6-diaminoheptanedioate => LL-2,6-Diaminoheptanedioate. N-Succinyl-LL-2,6-diaminoheptanedioate + H2O <=> Succinate + LL-2,6-Diaminoheptanedioate (R02734, EC 3.5.1.18). Catalysed by succinyl-diaminopimelate desuccinylase: APA42C_06700.
(8) LL-2,6-Diaminoheptanedioate <=> meso-2,6-Diaminoheptanedioate (R02735, EC 5.1.1.7). Catalysed by diaminopimelate epimerase: APA42C_24660.
(9) meso-2,6-Diaminoheptanedioate => L-Lysine. meso-2,6-Diaminoheptanedioate <=> L-Lysine + CO2 (R00451, EC 4.1.1.20). Catalysed by diaminopimelate decarboxylase: APA42C_08630.

## Further reactions
meso-2,6-Diaminoheptanedioate => UDP-N-acetylmuramoyl-L-alanyl-gamma-D-glutamyl-meso-2,6-diaminopimelate. ATP + UDP-N-acetylmuramoyl-L-alanyl-D-glutamate + meso-2,6-Diaminoheptanedioate <=> ADP + Orthophosphate + UDP-N-acetylmuramoyl-L-alanyl-gamma-D-glutamyl-meso-2,6-diaminopimelate (R02788, EC 6.3.2.13). Catalysed by UDP-N-acetylmuramoyl-L-alanyl-D-glutamate--2,6-diaminopimelate ligase: APA42C_18940.
UDP-N-acetylmuramoyl-L-alanyl-gamma-D-glutamyl-meso-2,6-diaminopimelate => UDP-N-acetylmuramoyl-L-alanyl-D-glutamyl-6-carboxy-L-lysyl-D-alanyl-D-alanine. ATP + UDP-N-acetylmuramoyl-L-alanyl-gamma-D-glutamyl-meso-2,6-diaminopimelate + D-Alanyl-D-alanine <=> ADP + Orthophosphate + UDP-N-acetylmuramoyl-L-alanyl-D-glutamyl-6-carboxy-L-lysyl-D-alanyl-D-alanine (R04617, EC 6.3.2.10). Catalysed by UDP-N-acetylmuramoyl-tripeptide--D-alanyl-D-alanine ligase: APA42C_18950.
L-Homoserine <=> L-Aspartate 4-semialdehyde. L-Homoserine + NAD+ <=> L-Aspartate 4-semialdehyde + NADH + H+ (R01773, EC 1.1.1.3). Catalysed by homoserine dehydrogenase: APA42C_21340.
L-Homoserine <=> L-Aspartate 4-semialdehyde. L-Homoserine + NADP+ <=> L-Aspartate 4-semialdehyde + NADPH + H+ (R01775, EC 1.1.1.3). Catalysed by homoserine dehydrogenase: APA42C_21340.

## Modules complete in this genome
Lysine biosynthesis, succinyl-DAP pathway, aspartate => lysine (M00016)
